bin_007 (David-Lee86/min-com-choc): Entner-Doudoroff pathway I
Organism: an organism or community that the file does not name
7 reactions and 8 genes.

reaction | equation | compartment | EC | gene rule | PMID
D-Glucose-6-phosphate:NADP+ 1-oxoreductase | D-glucopyranose 6-phosphate + NADP+ => 6-phospho D-glucono-1,5-lactone + NADPH + H+ | cytosol | - | (bin_007_contig19_20707_22302_-) or (bin_007_contig5_574373_576166_+) | -
6-Phospho-D-glucono-1,5-lactone lactonohydrolase | 6-phospho D-glucono-1,5-lactone + H2O => H+ + D-gluconate 6-phosphate | cytosol | - | bin_007_contig19_19923_20702_- | -
2-Phospho-D-glycerate hydro-lyase | 2-phospho-D-glycerate <=> phosphoenolpyruvate + H2O | cytosol | - | bin_007_contig30_166666_168003_+ | -
ATP:pyruvate O2-phosphotransferase | H+ + phosphoenolpyruvate + ADP => pyruvate + ATP | cytosol | - | bin_007_contig6_123562_125061_- | -
2-Phospho-D-glycerate 2,3-phosphomutase | 2-phospho-D-glycerate <=> 3-phospho-D-glycerate | cytosol | - | bin_007_contig17_87161_87907_- | -
ATP:3-phospho-D-glycerate 1-phosphotransferase | 3-phospho-D-glycerate + ATP <=> 3-phospho-D-glyceroyl phosphate + ADP | cytosol | - | bin_007_contig5_214410_215582_+ | -
D-Glyceraldehyde-3-phosphate:NAD+ oxidoreductase(phosphorylating) | D-glyceraldehyde 3-phosphate + phosphate + NAD+ <=> H+ + 3-phospho-D-glyceroyl phosphate + NADH | cytosol | - | bin_007_contig6_127294_128307_+ | -

Genes: bin_007_contig19_20707_22302_-, bin_007_contig5_574373_576166_+, bin_007_contig19_19923_20702_-, bin_007_contig30_166666_168003_+, bin_007_contig17_87161_87907_-, bin_007_contig6_127294_128307_+, bin_007_contig6_123562_125061_-, bin_007_contig5_214410_215582_+